One subsystem of Staphylococcus_aureus_subsp._aureus_JH1_SEED_model (yw595/SEED), a genome-scale metabolic model of Staphylococcus aureus subsp. aureus JH1: 30 reactions and 18 genes.

1. Deoxyinosine:orthophosphate ribosyltransferase, EC 2.4.2.4
   Phosphate + H+ + Deoxyinosine ⇌ HYXN + deoxyribose-1-phosphate  (cytosol)
   Genes: (peg.277) or (peg.814)

2. Inosine ribohydrolase, EC 3.2.2.1
   H2O + Inosine ⇌ D-Ribose + HYXN  (cytosol)
   Genes: peg.1995

3. Adenosine ribohydrolase, EC 3.2.2.1
   H2O + Adenosine ⇌ D-Ribose + Adenine  (cytosol)
   Genes: peg.1995

4. Guanosine ribohydrolase, EC 3.2.2.1
   H2O + Guanosine ⇌ D-Ribose + Guanine  (cytosol)
   Genes: peg.1995

5. Xanthosine ribohydrolase, EC 3.2.2.1
   H2O + Xanthosine ⇌ D-Ribose + XAN  (cytosol)
   Genes: peg.1995

6. Xanthosine:orthophosphate ribosyltransferase, EC 2.4.2.-, 2.4.2.1
   Phosphate + H+ + Xanthosine ⇌ XAN + Ribose 1-phosphate  (cytosol)
   Genes: (peg.277) or (peg.814)

7. XMP:pyrophosphate phosphoribosyltransferase, EC 2.4.2.8
   PRPP + XAN → PPi + XMP  (cytosol)
   Genes: peg.468

8. Xanthosine-5'-phosphate:L-glutamine amido-ligase (AMP-forming), EC 6.3.5.2
   H2O + ATP + L-Glutamine + XMP → PPi + AMP + L-Glutamate + H+ + GMP  (cytosol)
   Genes: peg.470

9. NADH:guanosine-5'-phosphate oxidoreductase(deaminating), EC 1.7.1.7
   NADPH + 2 H+ + GMP → NADP + NH3 + IMP  (cytosol)
   Genes: peg.1513

10. IMP:NAD+ oxidoreductase, EC 1.1.1.205
   H2O + NAD + IMP ⇌ NADH + H+ + XMP  (cytosol)
   Genes: peg.474

11. Xanthosine 5'-phosphate phosphohydrolase, EC 3.1.3.5
   H2O + XMP → Phosphate + H+ + Xanthosine  (cytosol)
   Genes: (peg.2318) or (peg.950)

12. IMP:L-aspartate ligase (GDP-forming), EC 6.3.4.4
   GTP + L-Aspartate + IMP → Phosphate + GDP + 2 H+ + Adenylosuccinate  (cytosol)
   Genes: peg.988

13. N6-(1,2-Dicarboxyethyl)AMP AMP-lyase, EC 4.3.2.2
   Adenylosuccinate ⇌ AMP + Fumarate  (cytosol)
   Genes: peg.2631

14. Inosine 5'-monophosphate phosphohydrolase, EC 3.1.3.5
   H2O + IMP → Phosphate + H+ + Inosine  (cytosol)
   Genes: (peg.2318) or (peg.950)

15. inosine:orthophosphate ribosyltransferase, EC 2.4.2.15
   Phosphate + H+ + Inosine ⇌ HYXN + Ribose 1-phosphate  (cytosol)
   Genes: (peg.277) or (peg.814)

16. IMP:pyrophosphate phosphoribosyltransferase, EC 2.4.2.8
   PRPP + HYXN → PPi + IMP  (cytosol)
   Genes: peg.2212

17. Adenosine:orthophosphate ribosyltransferase, EC 2.4.2.1
   Phosphate + H+ + Adenosine ⇌ Adenine + Ribose 1-phosphate  (cytosol)
   Genes: (peg.277) or (peg.814)

18. AMP:pyrophosphate phosphoribosyltransferase, EC 2.4.2.8
   PRPP + Adenine → PPi + AMP  (cytosol)
   Genes: peg.727

19. guanosine:orthophosphate ribosyltransferase, EC 2.4.2.15
   Phosphate + H+ + Guanosine ⇌ Guanine + Ribose 1-phosphate  (cytosol)
   Genes: (peg.277) or (peg.814)

20. GMP:pyrophosphate phosphoribosyltransferase, EC 2.4.2.7
   PRPP + Guanine → PPi + GMP  (cytosol)
   Genes: peg.2212

21. Guanosine 5'-monophosphate phosphohydrolase, EC 3.1.3.5
   H2O + GMP → Phosphate + H+ + Guanosine  (cytosol)
   Genes: (peg.2318) or (peg.950)

22. ATP:AMP phosphotransferase, EC 2.7.4.3
   ATP + AMP ⇌ 2 ADP  (cytosol)
   Genes: peg.54

23. dGTP triphosphohydrolase, EC 3.1.5.1
   H2O + dGTP ⇌ H+ + Deoxyguanosine + Triphosphate  (cytosol)
   Genes: peg.2335

24. ATP:deoxyguanosine 5'-phosphotransferase, EC 2.7.1.113
   ATP + Deoxyguanosine ⇌ ADP + dGMP  (cytosol)
   Genes: (peg.2450) or (peg.2451)

25. 2'-Deoxyguanosine 5'-monophosphate phosphohydrolase, EC 3.1.3.5
   H2O + dGMP → Phosphate + H+ + Deoxyguanosine  (cytosol)
   Genes: (peg.2318) or (peg.950)

26. Adenosine 5'-monophosphate phosphohydrolase, EC 3.1.3.5
   H2O + AMP → Phosphate + H+ + Adenosine  (cytosol)
   Genes: (peg.2318) or (peg.950)

27. ATP:nucleoside-diphosphate phosphatransferase, EC 2.7.4.6
   ATP + GDP ⇌ ADP + GTP  (cytosol)
   Genes: peg.1433

28. ATP:deoxyadenosine 5'-phosphotransferase, EC 2.7.1.76
   ATP + Deoxyadenosine ⇌ ADP + dAMP  (cytosol)
   Genes: (peg.2450) or (peg.2451)

29. ATP:AMP phosphotransferase, EC 2.7.4.3
   ATP + dAMP ⇌ ADP + dADP  (cytosol)
   Genes: peg.54

30. 2'-Deoxyadenosine 5'-monophosphate phosphohydrolase, EC 3.1.3.5
   H2O + dAMP → Phosphate + H+ + Deoxyadenosine  (cytosol)
   Genes: (peg.2318) or (peg.950)

Subsystem: Purine conversions